One subsystem of Lactobacillus salivarius strain NCIMB8818 (Tjmoutinho/Lactobacillus), a genome-scale metabolic model of Ligilactobacillus salivarius: 12 reactions and 15 genes.
The model file names no subsystems; reactions are grouped by the subsystem or pathway that their identifiers have in BiGG, VMH, KEGG or MetaCyc, so a group may be only a fragment of its pathway.

1. Succinate-semialdehyde:NADP+ oxidoreductase, EC 1.2.1.16, 1.2.1.79
   H2O + NADP + 4-Oxobutanoate -> NADPH + Succinate + 2 H+  (cytosol)
   Genes: 1624__SBML_DOT.SBML_DOT__peg_._350

2. N-Acetyl-L-aspartate amidohydrolase, EC 3.5.1.15
   H2O + N-Acetyl-L-aspartate <-> Acetate + L-Aspartate  (cytosol)
   Genes: 1624__SBML_DOT.SBML_DOT__peg_._620 or 1624__SBML_DOT.SBML_DOT__peg_._867

3. L-Aspartate:ammonia ligase (AMP-forming), EC 6.3.1.1, 6.3.5.4
   ATP + NH3 + L-Aspartate -> PPi + AMP + 2 H+ + L-Asparagine  (cytosol)
   Genes: 1624__SBML_DOT.SBML_DOT__peg_._100

4. L-Asparagine amidohydrolase, EC 3.5.1.1, 3.5.1.38
   H2O + L-Asparagine -> NH3 + L-Aspartate  (cytosol)
   Genes: 1624__SBML_DOT.SBML_DOT__peg_._270 or 1624__SBML_DOT.SBML_DOT__peg_._371

5. L-Aspartate:2-oxoglutarate aminotransferase, EC 2.6.1.1
   2-Oxoglutarate + L-Aspartate <-> L-Glutamate + Oxaloacetate  (cytosol)
   Genes: 1624__SBML_DOT.SBML_DOT__peg_._1154 or 1624__SBML_DOT.SBML_DOT__peg_._1733 or 1624__SBML_DOT.SBML_DOT__peg_._609

6. L-Glutamate:ammonia ligase (ADP-forming), EC 6.3.1.2
   ATP + NH3 + L-Glutamate -> ADP + Phosphate + L-Glutamine + H+  (cytosol)
   Genes: 1624__SBML_DOT.SBML_DOT__peg_._1601

7. L-Glutamate:NADP+ oxidoreductase (deaminating), EC 1.4.1.3, 1.4.1.4
   H2O + NADP + L-Glutamate <-> NADPH + NH3 + 2-Oxoglutarate + H+  (cytosol)
   Genes: 1624__SBML_DOT.SBML_DOT__peg_._349

8. L-Citrulline:L-aspartate ligase (AMP-forming), EC 6.3.4.5
   ATP + L-Aspartate + Citrulline <-> PPi + AMP + 2 H+ + L-Argininosuccinate  (cytosol)
   Genes: 1624__SBML_DOT.SBML_DOT__peg_._1159

9. 2-(Nomega-L-arginino)succinate arginine-lyase (fumarate-forming), EC 4.3.2.1
   L-Argininosuccinate <-> L-Arginine + Fumarate  (cytosol)
   Genes: 1624__SBML_DOT.SBML_DOT__peg_._1158

10. Succinate-semialdehyde:NAD+ oxidoreductase, EC 1.2.1.16, 1.2.1.24
   H2O + NAD + 4-Oxobutanoate -> NADH + Succinate + 2 H+  (cytosol)
   Genes: 1624__SBML_DOT.SBML_DOT__peg_._350

11. Carbon-dioxide:ammonia ligase (ADP-forming,carbamate-phosphorylating), EC 6.3.4.16, 6.3.4.16-
   H2O + 2 ATP + CO2 + NH3 <-> 2 ADP + Phosphate + 3 H+ + Carbamoylphosphate  (cytosol)
   Genes: 1624__SBML_DOT.SBML_DOT__peg_._1206

12. L-Alanine:NAD+ oxidoreductase (deaminating), EC 1.4.1.1
   H2O + NAD + L-Alanine <-> NADH + NH3 + Pyruvate + H+  (cytosol)
   Genes: 1624__SBML_DOT.SBML_DOT__peg_._1090

Genes: 1624__SBML_DOT.SBML_DOT__peg_._350, 1624__SBML_DOT.SBML_DOT__peg_._1158, 1624__SBML_DOT.SBML_DOT__peg_._620, 1624__SBML_DOT.SBML_DOT__peg_._867, 1624__SBML_DOT.SBML_DOT__peg_._100, 1624__SBML_DOT.SBML_DOT__peg_._1601, 1624__SBML_DOT.SBML_DOT__peg_._1206, 1624__SBML_DOT.SBML_DOT__peg_._349, 1624__SBML_DOT.SBML_DOT__peg_._1090, 1624__SBML_DOT.SBML_DOT__peg_._1154, 1624__SBML_DOT.SBML_DOT__peg_._1733, 1624__SBML_DOT.SBML_DOT__peg_._609, 1624__SBML_DOT.SBML_DOT__peg_._1159, 1624__SBML_DOT.SBML_DOT__peg_._270, 1624__SBML_DOT.SBML_DOT__peg_._371

Subsystem: Alanine, aspartate and glutamate metabolism